Tryptophan metabolism in Alteromonas macleodii
Subsystem of MIT1002_2OrMore_SEED_model (C-CoMP-STC/GEM-mit1002), a genome-scale metabolic model of Alteromonas macleodii. It holds 7 reactions and 8 genes.
The model file names no subsystems; reactions are grouped by the subsystem or pathway that their identifiers have in BiGG, VMH, KEGG or MetaCyc, so a group may be only a fragment of its pathway.

1. 3-Hydroxy-L-kynurenine hydrolase, EC 3.7.1.3
   H2O + 3-Hydroxy-L-kynurenine => L-Alanine + H+ + 3-Hydroxyanthranilate  (cytosol_0)
   Genes: MIT1002_01673

2. Formylkynurenine hydrolase, EC 3.7.1.3
   H2O + N-Formylkynurenine <=> L-Alanine + H+ + Formylanthranilate  (cytosol_0)
   Genes: MIT1002_01673

3. L-Kynurenine hydrolase, EC 3.7.1.3
   H2O + L-Kynurenine <=> L-Alanine + H+ + Anthranilate  (cytosol_0)
   Genes: MIT1002_01673

4. Hydorogen-peroxide:hydrogen-peroxide oxidoreductase, EC 1.11.1.21, 1.11.1.6
   4 O2 + 2 3-Hydroxyanthranilate => 2 H2O2 + 2 H+ + 2 O2- + Cinnavalininate  (cytosol_0)
   Genes: MIT1002_00461 or MIT1002_03530 or MIT1002_02464 or MIT1002_03345 or MIT1002_02513

5. 2 oxoadipate dehydrogenase complex, EC 1.2.4.2, 1.8.1.4, 2.3.1.61
   NAD + CoA + H+ + 2-Oxoadipate <=> NADH + CO2 + Glutaryl-CoA  (cytosol_0)
   Genes: MIT1002_03001

6. rxn02989
   2-Amino-3-carboxymuconate semialdehyde => H2O + Quinolinate  (cytosol_0)
   Genes: unknown gene

7. L-tryptophan:oxygen 2,3-oxidoreductase (decyclizing), EC 1.13.11.11, 1.13.11.52
   O2 + L-Tryptophan => N-Formylkynurenine  (cytosol_0)
   Genes: MIT1002_01154